De Novo Triacylglycerol Biosynthesis TG(20:3(5Z,8Z,11Z)/24:0/20:4(5Z,8Z,11Z,14Z)) (SMP0023089, PW023964)

Organism: Homo sapiens
Category: Metabolite Pathway / Metabolic

Reactions and transport:
1. NADH + Dihydroxyacetone phosphate + Hydrogen Ion => NAD + Glycerol 3-phosphate; catalyst: Glycerol-3-phosphate dehydrogenase [NAD(+)], cytoplasmic (GPD1)
2. Meadoyl-CoA + Glycerol 3-phosphate => Coenzyme A + LPA(20:3(5Z,8Z,11Z)/0:0); catalyst: Glycerol-3-phosphate acyltransferase 1, mitochondrial (GPAM)
3. Tetracosanoyl-CoA + LPA(20:3(5Z,8Z,11Z)/0:0) => Coenzyme A + PA(20:3(5Z,8Z,11Z)/24:0); catalyst: 1-acyl-sn-glycerol-3-phosphate acyltransferase alpha (AGPAT1)
4. Water + PA(20:3(5Z,8Z,11Z)/24:0) => DG(20:3(5Z,8Z,11Z)/24:0/0:0) + Phosphate; catalyst: Phosphatidate phosphatase LPIN1 (LPIN1)
5. DG(20:3(5Z,8Z,11Z)/24:0/0:0) + Arachidonyl-CoA => Coenzyme A + TG(20:3(5Z,8Z,11Z)/24:0/20:4(5Z,8Z,11Z,14Z)); catalyst: Diacylglycerol O-acyltransferase 1 (DGAT1)

Linked pathways:
Glycolysis via Dihydroxyacetone phosphate

Proteins:
Glycerol-3-phosphate acyltransferase 1, mitochondrial (GPAM, Q9HCL2); Glycerol-3-phosphate dehydrogenase [NAD(+)], cytoplasmic (GPD1, P21695); 1-acyl-sn-glycerol-3-phosphate acyltransferase alpha (AGPAT1, Q99943); Diacylglycerol O-acyltransferase 1 (DGAT1, O75907); Phosphatidate phosphatase LPIN1 (LPIN1, Q14693)

Metabolites:
Arachidonyl-CoA; Coenzyme A; DG(20:3(5Z,8Z,11Z)/24:0/0:0); Dihydroxyacetone phosphate; Glycerol 3-phosphate; Hydrogen Ion; LPA(20:3(5Z,8Z,11Z)/0:0); Meadoyl-CoA; NAD; NADH; PA(20:3(5Z,8Z,11Z)/24:0); Phosphate; TG(20:3(5Z,8Z,11Z)/24:0/20:4(5Z,8Z,11Z,14Z)); Tetracosanoyl-CoA; Water

Description:
A triglyceride (TG, triacylglycerol, TAG, or triacylglyceride) is an ester derived from glycerol and three fatty acids. Triglycerides are the main constituents of body fat in humans and other animals, as well as vegetable fat. They are also present in the blood to enable the bidirectional transference of adipose fat and blood glucose from the liver, and are a major component of human skin oils. (Wikipedia) De novo biosynthesis of triglycerides is also known as the phosphatidic acid pathway, and it is mainly associated with the liver and adipose tissue. All membrane-localized enzymes are coloured dark green in the image. First, dihydroxyacetone phosphate (or glycerone phosphate) from glycolysis is used by the cytosolic enzyme glycerol-3-phosphate dehydrogenase [NAD(+)] to synthesize sn-glycerol 3-phosphate. Second, the mitochondrial outer membrane enzyme glycerol-3-phosphate acyltransferase esterifies an acyl-group to the sn-1 position of sn-glycerol 3-phosphate to form 1-acyl-sn-glycerol 3-phosphate (lysophosphatidic acid or LPA). The next three steps are localized to the endoplasmic reticulum membrane. The enzyme 1-acyl-sn-glycerol-3-phosphate acyltransferase converts LPA into phosphatidic acid (1,2-diacyl-sn-glycerol 3-phosphate) by esterifying an acyl-group to the sn-2 position of the glycerol backbone. Next, magnesium-dependent phosphatidate phosphatase catalyzes the conversion of phosphatidic acid into diacylglycerol. Last, the enzyme diacylglycerol O-acyltransferase synthesizes triacylglycerol from diacylglycerol and a fatty acyl-CoA.

References:
PMID 18238778, PMID 21873652, PMID 16214399, PMID 8944226, PMID 24549054, PMID 7772607, PMID 14702039, PMID 17974005